One subsystem of 40041.89 (emmamglass/PATHGENN), a genome-scale metabolic model of Streptococcus equi subsp. zooepidemicus: 9 reactions and 4 genes.
The model file names no subsystems; reactions are grouped by the subsystem or pathway that their identifiers have in BiGG, VMH, KEGG or MetaCyc, so a group may be only a fragment of its pathway.
Gene identifiers with a prefix, such as cyb:CYB_0112, appear to be sequence matches in KEGG and can belong to other species.

1. Palmitoyl-Coa Deacylase, EC 3.1.2.2, 3.1.2.22
   Palmitoyl-CoA + H2O => Palmitate + CoA + H+  (cytosol)
   Genes: cyb:CYB_0112

2. Enoyl-Coa Hydratase (C8:0), EC 4.2.1.17, 4.2.1.74
   (S)-Hydroxyoctanoyl-CoA <=> (2E)-Octenoyl-CoA + H2O  (cytosol)
   Genes: dex:HWD60_13890

3. Enoyl-Coa Hydratase (C6:0), EC 4.2.1.-, 4.2.1.17, 4.2.1.74
   (S)-Hydroxyhexanoyl-CoA <=> (2E)-Hexenoyl-CoA + H2O  (cytosol)
   Genes: dex:HWD60_13890

4. Enoyl-Coa Hydratase (C14:0), EC 4.2.1.17, 4.2.1.74
   (S)-3-Hydroxytetradecanoyl-CoA <=> (2E)-Tetradecenoyl-CoA + H2O  (cytosol)
   Genes: dex:HWD60_13890

5. Enoyl-Coa Hydratase (C12:0), EC 4.2.1.17, 4.2.1.74
   (S)-3-Hydroxydodecanoyl-CoA <=> (2E)-Dodecenoyl-CoA + H2O  (cytosol)
   Genes: dex:HWD60_13890

6. Enoyl-Coa Hydratase (C10:0), EC 4.2.1.17, 4.2.1.74
   (S)-Hydroxydecanoyl-CoA <=> (2E)-Decenoyl-CoA + H2O  (cytosol)
   Genes: dex:HWD60_13890

7. (3S)-3-Hydroxyacyl-CoA hydro-lyase, EC 4.2.1.-, 4.2.1.134, 4.2.1.17
   (S)-3-Hydroxyacyl-CoA <=> trans-2-Enoyl-CoA + H2O  (cytosol)
   Genes: dex:HWD60_13890

8. Enoyl-Coa Hydratase (C16:0), EC 4.2.1.17, 4.2.1.74
   (S)-3-Hydroxyhexadecanoyl-CoA <=> (2E)-Hexadecenoyl-CoA + H2O  (cytosol)
   Genes: dex:HWD60_13890

9. Acetyl-Coa C-Acyltransferase, Putative / 3-Ketoacyl-Coa Thiolase, Putative, EC 2.3.1.16, 2.3.1.9
   Acetyl-CoA + Butyryl-CoA <=> 3-Oxohexanoyl-CoA + CoA  (cytosol)
   Genes: sez:Sez_1437 or sezo:SeseC_01800

Genes: cyb:CYB_0112, dex:HWD60_13890, sez:Sez_1437, sezo:SeseC_01800

Subsystem: Fatty acid elongation